filtered-Reactions.tbl (DriesClose/Validation-PaRMMoSaHN): adenosine nucleotides degradation II
Organism: an organism or community that the file does not name
28 reactions and 5 genes.

- H2O + AMP => Phosphate + Adenosine in the cytosol. Adenosine 5'-monophosphate phosphohydrolase (EC 3.1.3.5), encoded by KDHFCO_05215 or KDHFCO_07385.
- H2O + H+ + Adenosine => NH3 + Inosine in the cytosol. Adenosine aminohydrolase (EC 3.5.4.4), encoded by KDHFCO_01595.
- Phosphate + Inosine <=> Ribose 1-phosphate + HYXN in the cytosol. inosine:phosphate alpha-D-ribosyltransferase (EC 2.4.2.1), encoded by KDHFCO_08290.
- Phosphate + Deoxyinosine <=> HYXN + deoxyribose-1-phosphate in the cytosol. Deoxyinosine:orthophosphate ribosyltransferase (EC 2.4.2.2, 2.4.2.4), encoded by KDHFCO_05560 or KDHFCO_08290.
- Phosphate + Deoxyguanosine <=> Guanine + deoxyribose-1-phosphate in the cytosol. Deoxyguanosine:orthophosphate ribosyltransferase (EC 2.4.2.2, 2.4.2.4), encoded by KDHFCO_05560 or KDHFCO_08290.
- Phosphate + Guanosine <=> Ribose 1-phosphate + Guanine in the cytosol. guanosine:phosphate alpha-D-ribosyltransferase (EC 2.4.2.1), encoded by KDHFCO_08290.
- Phosphate + Adenosine <=> Adenine + Ribose 1-phosphate in the cytosol. Adenosine:phosphate alpha-D-ribosyltransferase (EC 2.4.2.1), encoded by KDHFCO_08290.
- Phosphate + Deoxyadenosine <=> Adenine + deoxyribose-1-phosphate in the cytosol. Deoxyadenosine:orthophosphate ribosyltransferase (EC 2.4.2.1), encoded by KDHFCO_08290.
- Phosphate + Deoxyuridine <=> Uracil + deoxyribose-1-phosphate in the cytosol. deoxyuridine:orthophosphate 2-deoxy-D-ribosyltransferase (EC 2.4.2.2, 2.4.2.4), encoded by KDHFCO_05560 or KDHFCO_08290.
- Phosphate + Nebularine <=> Ribose 1-phosphate + Purine in the cytosol. purine-nucleoside:phosphate ribosyltransferase (EC 2.4.2.1), encoded by KDHFCO_08290.
- H2O + CMP => Phosphate + Cytidine in the cytosol. Cytidine-5'-monophosphate phosphohydrolase (EC 3.1.3.5), encoded by KDHFCO_05215 or KDHFCO_07385.
- H2O + UMP => Phosphate + Uridine in the cytosol. Uridine 5'-monophosphate phosphohydrolase (EC 3.1.3.5), encoded by KDHFCO_05215 or KDHFCO_07385.
- H2O + IMP => Phosphate + Inosine in the cytosol. Inosine 5'-monophosphate phosphohydrolase (EC 3.1.3.5), encoded by KDHFCO_05215 or KDHFCO_07385.
- H2O + GMP => Phosphate + Guanosine in the cytosol. Guanosine 5'-monophosphate phosphohydrolase (EC 3.1.3.5), encoded by KDHFCO_05215 or KDHFCO_07385.
- H2O + dTMP => Phosphate + Thymidine in the cytosol. Thymidylate 5'-phosphohydrolase (EC 3.1.3.5), encoded by KDHFCO_05215 or KDHFCO_07385.
- H2O + dCMP => Phosphate + Deoxycytidine in the cytosol. 2'-Deoxycytidine 5'-monophosphate phosphohydrolase (EC 3.1.3.5), encoded by KDHFCO_05215 or KDHFCO_07385.
- H2O + dGMP => Phosphate + Deoxyguanosine in the cytosol. 2'-Deoxyguanosine 5'-monophosphate phosphohydrolase (EC 3.1.3.5), encoded by KDHFCO_05215 or KDHFCO_07385.
- H2O + dAMP => Phosphate + Deoxyadenosine in the cytosol. 2'-Deoxyadenosine 5'-monophosphate phosphohydrolase (EC 3.1.3.5), encoded by KDHFCO_05215 or KDHFCO_07385.
- H2O + H+ + Deoxyadenosine => NH3 + Deoxyinosine in the cytosol. Deoxyadenosine aminohydrolase (EC 3.5.4.4), encoded by KDHFCO_01595.
- H2O + dUMP => Phosphate + Deoxyuridine in the cytosol. 2'-Deoxyuridine 5'-monophosphate phosphohydrolase (EC 3.1.3.5), encoded by KDHFCO_05215 or KDHFCO_07385.
- H2O + Nicotinamide ribonucleotide => Phosphate + N-Ribosylnicotinamide in the cytosol. Nicotinamide ribonucleotide phosphohydrolase (EC 3.1.3.5), encoded by KDHFCO_05215 or KDHFCO_07385.
- Phosphate + N-Ribosylnicotinamide => H+ + Ribose 1-phosphate + Nicotinamide in the cytosol. N-Ribosylnicotinamide:orthophosphate ribosyltransferase (EC 2.4.2.1), encoded by KDHFCO_08290.
- H2O + XMP => Phosphate + Xanthosine in the cytosol. Xanthosine 5'-phosphate phosphohydrolase (EC 3.1.3.5), encoded by KDHFCO_05215 or KDHFCO_07385.
- Phosphate + Xanthosine => Ribose 1-phosphate + XAN in the cytosol. Xanthosine:orthophosphate ribosyltransferase (EC 2.4.2.1), encoded by KDHFCO_08290.
- H2O + Nicotinate ribonucleotide => Phosphate + Nicotinate D-ribonucleoside in the cytosol. Nicotinate D-ribonucleotide phosphohydrolase (EC 3.1.3.5), encoded by KDHFCO_05215 or KDHFCO_07385.
- Phosphate + Nicotinate D-ribonucleoside => H+ + Ribose 1-phosphate + Niacin in the cytosol. Nicotinate D-ribonucleoside:orthophosphate ribosyltransferase (EC 2.4.2.1), encoded by KDHFCO_08290.
- H2O + 5'-Ribonucleotide => Phosphate + H+ + Ribonucleoside in the cytosol. 5'-ribonucleotide phosphohydrolase (EC 3.1.3.5), encoded by KDHFCO_05215 or KDHFCO_07385.
- H2O + dIMP => Phosphate + Deoxyinosine in the cytosol. 5'-nucleotidase (dIMP) (EC 3.1.3.5), encoded by KDHFCO_05215 or KDHFCO_07385.

Genes: KDHFCO_05215, KDHFCO_07385, KDHFCO_01595, KDHFCO_08290, KDHFCO_05560